filtered-Reactions.tbl (DriesClose/Validation-PaRMMoSaHN): bile acids deconjugation
Organism: an organism or community that the file does not name
4 reactions and 1 gene.

reaction | equation | compartment | EC | gene rule | PMID
Glycochenodeoxycholate amidohydrolase | H2O + Glycochenodeoxycholate -> Glycine + Chenodiol | extracellular space | 3.5.1.24 | EABAIN_10035 | -
Glycodeoxycholate amidohydrolase | H2O + Glycodeoxycholate <-> Glycine + Deoxycholate | cytosol | 3.5.1.24 | EABAIN_10035 | -
Taurodeoxycholate amidohydrolase | H2O + Taurodeoxycholate <-> Taurine + Deoxycholate | cytosol | 3.5.1.24 | EABAIN_10035 | -
Glycocholate amidohydrolase | H2O + Glycocholate -> Glycine + Cholate | extracellular space | 3.5.1.24 | EABAIN_10035 | -